One subsystem of AGORA2 Actinobacillus pleuropneumoniae L20, a genome-scale metabolic model of Actinobacillus pleuropneumoniae L20, version 2.01: 5 reactions and 5 genes.

1. Adenosine phosphosulfate reductase (Menaquinol), EC 1.8.4.8
   Menaquinol 8 + Phosphoadenosine phosphosulfate => 2 H+ + Menaquinone 8 + adenosine 3,5-bismonophosphate(4-) + Sulfite  (cytosol)

2. sulfite reductase (NADPH2), EC 1.8.1.2
   5 H+ + 3 NADPH + Sulfite => 3 H2O + Hydrogen sulfide + 3 NADP+  (cytosol)
   Genes: 416269.6.1918_14.peg or 416269.6.1919_15.peg

3. Thiosulfate Sulfurtransferase, EC 2.8.1.1
   hydrogen cyanide + thiosulfate(2-) <=> H+ + Sulfite + thiocyanate  (cytosol)
   Genes: g.1403.peg.1819

4. Sulfate adenyltransferase, EC 2.7.7.4
   ATP + GTP + H2O + sulfate => 5-adenylyl sulfate(2-) + GDP + phosphate + Diphosphate  (cytosol)
   Genes: 416269.5.peg.1754

5. Thioredoxin reductase (EC 1.8.1.9)
   H+ + NADPH + Oxidized thioredoxin <=> NADP+ + Reduced thioredoxin  (cytosol)
   Genes: g.1403.peg.1176

Genes: 416269.5.peg.1754, 416269.6.1918_14.peg, 416269.6.1919_15.peg, g.1403.peg.1819, g.1403.peg.1176

Subsystem: Sulfur metabolism